D-xylose degradation IV in an organism or community that the file does not name
Subsystem of agita_genomic (mishakula-group/Dechloromonas_agitata_GSM), a genome-scale metabolic model of an organism or community that the file does not name. It holds 3 reactions and 2 genes.

reaction | equation | compartment | EC | gene rule | PMID
Glycolate:NAD+ oxidoreductase | NAD-c0 + Glycolate-c0 => H+-c0 + Glyoxalate-c0 + NADH-c0 | cytosol | 1.1.1.29 | NZ_KI912532_1_240290_239343 | -
acetyl-CoA:glyoxylate C-acetyltransferase (thioester-hydrolysing, carboxymethyl-forming) | H2O-c0 + Glyoxalate-c0 + Acetyl-CoA-c0 => H+-c0 + CoA-c0 + L-Malate-c0 | cytosol | 2.3.3.9, 4.1.3.2 | NZ_KI912532_1_3469975_3471546 | -
D-Glycerate:NAD+ 2-oxidoreductase | NAD-c0 + Glycerate-c0 <=> H+-c0 + NADH-c0 + Hydroxypyruvate-c0 | cytosol | 1.1.1.81 | NZ_KI912532_1_240290_239343 | -

Genes: NZ_KI912532_1_3469975_3471546, NZ_KI912532_1_240290_239343